# Glycolysis / Gluconeogenesis - Paenibacillus polymyxa E681
KEGG pathway ppy00010
Organism: Paenibacillus polymyxa E681 (Prokaryotes > Bacteria > Bacilli > Paenibacillus)
Genes are placed on KEGG's reference pathway by orthology. The organism may not use every step.
Class: Metabolism > Carbohydrate metabolism

[Glycolysis (Embden-Meyerhof pathway), glucose => pyruvate (module M00001, complete in this genome)]
1. alpha-D-Glucose => alpha-D-Glucose 6-phosphate. ATP + alpha-D-Glucose <=> ADP + alpha-D-Glucose 6-phosphate (R01786, EC 2.7.1.2). Catalysed by glucokinase: PPE_00185, PPE_00345.
2. alpha-D-Glucose 6-phosphate <=> D-Fructose 6-phosphate (R13199, EC 5.3.1.9). Catalysed by glucose-6-phosphate isomerase: pgi (PPE_01272).
3. D-Fructose 6-phosphate => D-Fructose 1,6-bisphosphate. ATP + D-Fructose 6-phosphate <=> ADP + D-Fructose 1,6-bisphosphate (R00756, EC 2.7.1.11). Catalysed by 6-phosphofructokinase 1: PPE_01700.
4. D-Fructose 1,6-bisphosphate <=> Glycerone phosphate + D-Glyceraldehyde 3-phosphate (R01068, EC 4.1.2.13). Catalysed by fructose-bisphosphate aldolase, class II: PPE_00137.
5. Glycerone phosphate <=> D-Glyceraldehyde 3-phosphate. D-Glyceraldehyde 3-phosphate <=> Glycerone phosphate (R01015, EC 5.3.1.1). Catalysed by triosephosphate isomerase (TIM): tpiA (PPE_00197).
6. D-Glyceraldehyde 3-phosphate <=> 3-Phospho-D-glyceroyl phosphate. D-Glyceraldehyde 3-phosphate + Orthophosphate + NAD+ <=> 3-Phospho-D-glyceroyl phosphate + NADH + H+ (R01061, EC 1.2.1.12). Catalysed by glyceraldehyde 3-phosphate dehydrogenase (phosphorylating): PPE_00195.
7. 3-Phospho-D-glyceroyl phosphate <=> 3-Phospho-D-glycerate. ATP + 3-Phospho-D-glycerate <=> ADP + 3-Phospho-D-glyceroyl phosphate (R01512, EC 2.7.2.3). Catalysed by phosphoglycerate kinase: pgk (PPE_00196).
8. 3-Phospho-D-glycerate <=> 2-Phospho-D-glycerate. 2-Phospho-D-glycerate <=> 3-Phospho-D-glycerate (R01518, EC 5.4.2.11, 5.4.2.12). Catalysed by 2,3-bisphosphoglycerate-dependent phosphoglycerate mutase: PPE_00112, gpmA (PPE_04664); 2,3-bisphosphoglycerate-independent phosphoglycerate mutase: PPE_00198.
9. 2-Phospho-D-glycerate <=> Phosphoenolpyruvate. 2-Phospho-D-glycerate <=> Phosphoenolpyruvate + H2O (R00658, EC 4.2.1.11). Catalysed by enolase 1/2/3: eno (PPE_00199).
10. Phosphoenolpyruvate => Pyruvate. ATP + Pyruvate <=> ADP + Phosphoenolpyruvate (R00200, EC 2.7.1.40). Catalysed by pyruvate kinase: PPE_00286, PPE_01576.

[Pyruvate oxidation, pyruvate => acetyl-CoA (module M00307, complete in this genome)]
1. Pyruvate + Thiamin diphosphate => 2-(alpha-Hydroxyethyl)thiamine diphosphate. Pyruvate + Thiamin diphosphate <=> 2-(alpha-Hydroxyethyl)thiamine diphosphate + CO2 (R00014, EC 1.2.4.1). Catalysed by pyruvate dehydrogenase E1 component subunit alpha: PPE_02532; pyruvate dehydrogenase E1 component subunit beta: PPE_02531.
2. 2-(alpha-Hydroxyethyl)thiamine diphosphate + Enzyme N6-(lipoyl)lysine <=> [Dihydrolipoyllysine-residue acetyltransferase] S-acetyldihydrolipoyllysine + Thiamin diphosphate (R03270, EC 1.2.4.1). Catalysed by pyruvate dehydrogenase E1 component subunit alpha: PPE_02532; pyruvate dehydrogenase E1 component subunit beta: PPE_02531.
3. [Dihydrolipoyllysine-residue acetyltransferase] S-acetyldihydrolipoyllysine <=> Acetyl-CoA + Enzyme N6-(dihydrolipoyl)lysine. Acetyl-CoA + Enzyme N6-(dihydrolipoyl)lysine <=> CoA + [Dihydrolipoyllysine-residue acetyltransferase] S-acetyldihydrolipoyllysine (R02569, EC 2.3.1.12). Catalysed by pyruvate dehydrogenase E2 component (dihydrolipoyllysine-residue acetyltransferase): PPE_02530.
Alternative to steps 1-3: Pyruvate => Acetyl-CoA. Pyruvate + CoA + NAD+ <=> Acetyl-CoA + CO2 + NADH + H+ (R00209, EC 1.2.1.104). Catalysed by pyruvate dehydrogenase E1 component subunit alpha: PPE_02532; pyruvate dehydrogenase E1 component subunit beta: PPE_02531; dihydrolipoyl dehydrogenase: PPE_01610, PPE_02529, PPE_02823; pyruvate dehydrogenase E2 component (dihydrolipoyllysine-residue acetyltransferase): PPE_02530. Alternatively: 2 Reduced ferredoxin + Acetyl-CoA + CO2 + 2 H+ <=> 2 Oxidized ferredoxin + Pyruvate + CoA (R01196, EC 1.2.7.1). Catalysed by pyruvate ferredoxin oxidoreductase alpha subunit: PPE_02798; pyruvate ferredoxin oxidoreductase gamma subunit: PPE_02799.
4. Enzyme N6-(dihydrolipoyl)lysine <=> Enzyme N6-(lipoyl)lysine. Enzyme N6-(dihydrolipoyl)lysine + NAD+ <=> Enzyme N6-(lipoyl)lysine + NADH + H+ (R07618, EC 1.8.1.4). Catalysed by dihydrolipoyl dehydrogenase: PPE_01610, PPE_02529, PPE_02823.

[Further reactions]
D-Fructose 1,6-bisphosphate => D-Fructose 6-phosphate. D-Fructose 1,6-bisphosphate + H2O <=> D-Fructose 6-phosphate + Orthophosphate (R00762, EC 3.1.3.11). Catalysed by fructose-1,6-bisphosphatase II: glpX (PPE_02171).
alpha-D-Glucose <=> beta-D-Glucose (R01602, EC 5.1.3.3). Catalysed by aldose 1-epimerase: PPE_02452, PPE_03932.
beta-D-Glucose => beta-D-Glucose 6-phosphate. ATP + beta-D-Glucose <=> ADP + beta-D-Glucose 6-phosphate (R01600, EC 2.7.1.2). Catalysed by glucokinase: PPE_00185, PPE_00345.
alpha-D-Glucose 6-phosphate <=> beta-D-Glucose 6-phosphate (R02739, EC 5.3.1.9). Catalysed by glucose-6-phosphate isomerase: pgi.
alpha-D-Glucose 6-phosphate <=> beta-D-Fructose 6-phosphate (R02740, EC 5.3.1.9). Catalysed by glucose-6-phosphate isomerase: pgi.
Acetate => Acetyl-CoA. ATP + Acetate + CoA <=> AMP + Diphosphate + Acetyl-CoA (R00235, EC 6.2.1.1). Catalysed by acetyl-CoA synthetase: PPE_02308, PPE_02952.
Acetaldehyde <=> Acetate. Acetaldehyde + NAD+ + H2O <=> Acetate + NADH + H+ (R00710, EC 1.2.1.3). Catalysed by aldehyde dehydrogenase (NAD+): fusE (PPE_00079).
(S)-Lactate <=> Pyruvate. (S)-Lactate + NAD+ <=> Pyruvate + NADH + H+ (R00703, EC 1.1.1.27). Catalysed by L-lactate dehydrogenase: ldh (PPE_00452), PPE_02467.
Ethanol <=> Acetaldehyde. Ethanol + NADP+ <=> Acetaldehyde + NADPH + H+ (R00746, EC 1.1.1.2). Catalysed by alcohol dehydrogenase (NADP+): PPE_00873.
Ethanol <=> Acetaldehyde. Ethanol + NAD+ <=> Acetaldehyde + NADH + H+ (R00754, EC 1.1.1.1). Catalysed by S-(hydroxymethyl)glutathione dehydrogenase / alcohol dehydrogenase: PPE_02400; acetaldehyde dehydrogenase / alcohol dehydrogenase: PPE_02875; alcohol dehydrogenase, propanol-preferring: adhP (PPE_00278).
D-Glucose 1-phosphate <=> alpha-D-Glucose 6-phosphate (R00959, EC 5.4.2.2). Catalysed by phosphoglucomutase: PPE_04441.
D-Glucose => alpha-D-Glucose 6-phosphate. Protein N(pi)-phospho-L-histidine + D-Glucose <=> Protein histidine + alpha-D-Glucose 6-phosphate (R02738, EC 2.7.1.199). Catalysed by sugar PTS system EIIA component: PPE_00110; glucose PTS system EIICBA or EIICB component: PPE_02962, PPE_03549.
Salicin => Salicin 6-phosphate. Protein N(pi)-phospho-L-histidine + Salicin <=> Protein histidine + Salicin 6-phosphate (R04394, EC 2.7.1.-). Catalysed by sugar PTS system EIIA component: PPE_00110.
Salicin 6-phosphate => beta-D-Glucose 6-phosphate. Salicin 6-phosphate + H2O <=> Salicyl alcohol + beta-D-Glucose 6-phosphate (R05134, EC 3.2.1.86). Catalysed by 6-phospho-beta-glucosidase: PPE_03738; 6-phospho-beta-glucosidase: PPE_01625, PPE_02237, PPE_03372, PPE_03813, PPE_03955, PPE_04733.
Arbutin => Arbutin 6-phosphate. Protein N(pi)-phospho-L-histidine + Arbutin <=> Protein histidine + Arbutin 6-phosphate (R05132, EC 2.7.1.-). Catalysed by sugar PTS system EIIA component: PPE_00110.
Arbutin 6-phosphate => beta-D-Glucose 6-phosphate. Arbutin 6-phosphate + H2O <=> Hydroquinone + beta-D-Glucose 6-phosphate (R05133, EC 3.2.1.86). Catalysed by 6-phospho-beta-glucosidase: PPE_03738; 6-phospho-beta-glucosidase: PPE_01625, PPE_02237, PPE_03372, PPE_03813, PPE_03955, PPE_04733.

[Modules complete in this genome]
Glycolysis, core module involving three-carbon compounds (M00002)
Glycolysis (Embden-Meyerhof pathway), glucose => pyruvate (M00001)
Pyruvate oxidation, pyruvate => acetyl-CoA (M00307)
